Empty model structure (CompBtBs/COBRAxy): ['L-methionine exchange']
Organism: an organism or community that the file does not name
1 reaction.

Boundary reactions, extracellular, enters the system: methionine.